Reactions with no subsystem in Clostridium acetobutylicum ATCC 824 (part 3 of 3)
Subsystem of Clostridium_acetobutylicum_ATCC_824_SEED_model (MartinsMednis/ModeRator), a genome-scale metabolic model of Clostridium acetobutylicum ATCC 824. It holds 343 reactions and 212 genes.

reaction | equation | compartment | EC | gene rule | PMID
rxn08849: Lysophospholipase L2 (2-acylglycerophosphoglycerol, n-C16:1) | H2O + 2-Acyl-sn-glycero-3-phosphoglycerol hexadec-9-enoyl ⇌ H+ + Glycerophosphoglycerol + hexadecenoate | cytosol | 3.1.1.5 | (peg.131) or (peg.2392) | -
rxn08848: Lysophospholipase L2 (2-acylglycerophosphoglycerol, n-C16:0) | H2O + 2-Acyl-sn-glycero-3-phosphoglycerol hexadecanoyl ⇌ H+ + Palmitate + Glycerophosphoglycerol | cytosol | 3.1.1.5 | (peg.131) or (peg.2392) | -
rxn08813: Lysophospholipase L1 (2-acylglycerophosphoglycerol, n-C16:0) (periplasm) | H2O + 1-Acyl-sn-glycero-3-phosphoglycerol hexadecanoyl ⇌ H+ + Palmitate + Glycerophosphoglycerol | cytosol | 3.1.1.5 | (peg.131) or (peg.2392) | -
rxn08841: Lysophospholipase L2 (2-acylglycerophosphoethanolamine, n-C16:0) | H2O + 2-Acyl-sn-glycero-3-phosphoethanolamine (n-C16:0) ⇌ H+ + Palmitate + Glycerophosphoethanolamine | cytosol | 3.1.1.5 | (peg.131) or (peg.2392) | -
rxn08806: Lysophospholipase L1 (2-acylglycerophosphoethanolamine, n-C16:0) (periplasm) | H2O + 1-Acyl-sn-glycero-3-phosphoethanolamine hexadecanoyl ⇌ H+ + Palmitate + Glycerophosphoethanolamine | cytosol | 3.1.1.5 | (peg.131) or (peg.2392) | -
rxn08840: Lysophospholipase L2 (2-acylglycerophosphoethanolamine, n-C14:1) | H2O + 2-Acyl-sn-glycero-3-phosphoethanolamine tetradec-7-enoyl ⇌ H+ + Glycerophosphoethanolamine + tetradecenoate | cytosol | 3.1.1.5 | (peg.131) or (peg.2392) | -
rxn08803: Lysophospholipase L1 (2-acylglycerophosphoethanolamine, n-C12:0) (periplasm) | H2O + 1-Acyl-sn-glycero-3-phosphoethanolamine dodecanoyl ⇌ H+ + Glycerophosphoethanolamine + ddca | cytosol | 3.1.1.5 | (peg.131) or (peg.2392) | -
rxn08838: Lysophospholipase L2 (2-acylglycerophosphoethanolamine, n-C12:0) | H2O + 2-Acyl-sn-glycero-3-phosphoethanolamine dodecanoyl ⇌ H+ + Glycerophosphoethanolamine + ddca | cytosol | 3.1.1.5 | (peg.131) or (peg.2392) | -
rxn08805: Lysophospholipase L1 (2-acylglycerophosphoethanolamine, n-C14:1) (periplasm) | H2O + 1-Acyl-sn-glycero-3-phosphoethanolamine tetradec-7-enoyl ⇌ H+ + Glycerophosphoethanolamine + tetradecenoate | cytosol | 3.1.1.5 | (peg.131) or (peg.2392) | -
rxn08843: Lysophospholipase L2 (2-acylglycerophosphoethanolamine, n-C18:0) | H2O + 2-Acyl-sn-glycero-3-phosphoethanolamine (n-C18:0) ⇌ H+ + Glycerophosphoethanolamine + ocdca | cytosol | 3.1.1.5 | (peg.131) or (peg.2392) | -
rxn08839: Lysophospholipase L2 (2-acylglycerophosphoethanolamine, n-C14:0) | H2O + 2-Acyl-sn-glycero-3-phosphoethanolamine tetradecanoyl ⇌ H+ + Glycerophosphoethanolamine + Myristic acid | cytosol | 3.1.1.5 | (peg.131) or (peg.2392) | -
rxn08804: Lysophospholipase L1 (2-acylglycerophosphoethanolamine, n-C14:0) (periplasm) | H2O + 1-Acyl-sn-glycero-3-phosphoethanolamine tetradecanoyl ⇌ H+ + Glycerophosphoethanolamine + Myristic acid | cytosol | 3.1.1.5 | (peg.131) or (peg.2392) | -
rxn08844: Lysophospholipase L2 (2-acylglycerophosphoethanolamine, n-C18:1) | H2O + 2-Acyl-sn-glycero-3-phosphoethanolamine octadec-11-enoyl ⇌ H+ + Glycerophosphoethanolamine + octadecenoate | cytosol | 3.1.1.5 | (peg.131) or (peg.2392) | -
rxn08809: Lysophospholipase L1 (2-acylglycerophosphoethanolamine, n-C18:1) (periplasm) | H2O + L-2-Lysophosphatidylethanolamine ⇌ H+ + Glycerophosphoethanolamine + octadecenoate | cytosol | 3.1.1.5 | (peg.131) or (peg.2392) | -
rxn08807: Lysophospholipase L1 (2-acylglycerophosphoethanolamine, n-C16:1) (periplasm) | H2O + 1-Acyl-sn-glycero-3-phosphoethanolamine hexadec-9-enoyl ⇌ H+ + Glycerophosphoethanolamine + hexadecenoate | cytosol | 3.1.1.5 | (peg.131) or (peg.2392) | -
rxn10372: Lysophospholipase L2 (2-acylglycerophosphoethanolamine, n-C180) | H2O + 2-Acyl-sn-glycero-3-phosphoethanolamine (n-C18:0) ⇌ H+ + Glycerophosphoethanolamine + cyclic dehypoxanthine futalosine_C14H13O7 | cytosol | - | (peg.131) or (peg.2392) | -
rxn08842: Lysophospholipase L2 (2-acylglycerophosphoethanolamine, n-C16:1) | H2O + 2-Acyl-sn-glycero-3-phosphoethanolamine hexadec-9-enoyl ⇌ H+ + Glycerophosphoethanolamine + hexadecenoate | cytosol | 3.1.1.5 | (peg.131) or (peg.2392) | -
rxn08814: Lysophospholipase L1 (2-acylglycerophosphoglycerol, n-C16:1) (periplasm) | H2O + 1-Acyl-sn-glycero-3-phosphoglycerol hexadec-9-enoyl ⇌ H+ + Glycerophosphoglycerol + hexadecenoate | cytosol | 3.1.1.5 | (peg.131) or (peg.2392) | -
rxn08845: Lysophospholipase L2 (2-acylglycerophosphoglycerol, n-C12:0) | H2O + 2-Acyl-sn-glycero-3-phosphoglycerol dodecanoyl ⇌ H+ + ddca + Glycerophosphoglycerol | cytosol | 3.1.1.5 | (peg.131) or (peg.2392) | -
rxn08810: Lysophospholipase L1 (2-acylglycerophosphoglycerol, n-C12:0) (periplasm) | H2O + 1-Acyl-sn-glycero-3-phosphoglycerol dodecanoyl ⇌ H+ + ddca + Glycerophosphoglycerol | cytosol | 3.1.1.5 | (peg.131) or (peg.2392) | -
rxn08850: Lysophospholipase L2 (2-acylglycerophosphoglycerol, n-C18:0) | H2O + 2-Acyl-sn-glycero-3-phosphoglycerol octadecanoyl ⇌ H+ + ocdca + Glycerophosphoglycerol | cytosol | 3.1.1.5 | (peg.131) or (peg.2392) | -
rxn08815: Lysophospholipase L1 (2-acylglycerophosphoglycerol, n-C18:0) (periplasm) | H2O + 1-Acyl-sn-glycero-3-phosphoglycerol octadecanoyl ⇌ H+ + ocdca + Glycerophosphoglycerol | cytosol | 3.1.1.5 | (peg.131) or (peg.2392) | -
rxn08846: Lysophospholipase L2 (2-acylglycerophosphoglycerol, n-C14:0) | H2O + 2-Acyl-sn-glycero-3-phosphoglycerol tetradecanoyl ⇌ H+ + Glycerophosphoglycerol + Myristic acid | cytosol | 3.1.1.5 | (peg.131) or (peg.2392) | -
rxn08816: Lysophospholipase L1 (2-acylglycerophosphoglycerol, n-C18:1) (periplasm) | H2O + 1-Acyl-sn-glycero-3-phosphoglycerol octadec-11-enoyl ⇌ H+ + Glycerophosphoglycerol + octadecenoate | cytosol | 3.1.1.5 | (peg.131) or (peg.2392) | -
rxn10370: Lysophospholipase L1 (2-acylglycerophosphoglycerol, n-C180) (periplasm) | H2O + 1-Acyl-sn-glycero-3-phosphoglycerol octadecanoyl ⇌ H+ + Glycerophosphoglycerol + cyclic dehypoxanthine futalosine_C14H13O7 | cytosol | - | (peg.131) or (peg.2392) | -
rxn10373: Lysophospholipase L2 (2-acylglycerophosphoglycerol, n-C180) | H2O + 2-Acyl-sn-glycero-3-phosphoglycerol octadecanoyl ⇌ H+ + Glycerophosphoglycerol + cyclic dehypoxanthine futalosine_C14H13O7 | cytosol | - | (peg.131) or (peg.2392) | -
rxn08811: Lysophospholipase L1 (2-acylglycerophosphoglycerol, n-C14:0) (periplasm) | H2O + 1-Acyl-sn-glycero-3-phosphoglycerol tetradecanoyl ⇌ H+ + Glycerophosphoglycerol + Myristic acid | cytosol | 3.1.1.5 | (peg.131) or (peg.2392) | -
rxn08851: Lysophospholipase L2 (2-acylglycerophosphoglycerol, n-C18:1) | H2O + 2-Acyl-sn-glycero-3-phosphoglycerol octadec-11-enoyl ⇌ H+ + Glycerophosphoglycerol + octadecenoate | cytosol | 3.1.1.5 | (peg.131) or (peg.2392) | -
rxn02270: (S)-2-methylbutanoyl-CoA:acceptor 2,3-oxidoreductase | FAD + 2-Methylbutyryl-CoA ⇌ FADH2 + Tiglyl-CoA | cytosol | 1.3.99.3 | GAP FILLING | -
rxn10284: anteisoheptadecanoyl-UDP-glucosyltransferase (monoglucosyl) | UDP-glucose + 1,2-Dianteisoheptadecanoyl-sn-glycerol ⇌ UDP + Monoglucosyl-1,2 dianteisoheptadecanoylglycerol | cytosol | - | INITIAL GAP FILLING | -
rxn10275: anteisoheptadecanoyl-UDP-glucosyltransferase (diglucosyl) | UDP-glucose + Monoglucosyl-1,2 dianteisoheptadecanoylglycerol ⇌ UDP + Diglucosyl-1,2 dianteisoheptadecanoylglycerol | cytosol | - | INITIAL GAP FILLING | -
rxn10293: anteisoheptadecanoyl-lipoteichoic acid synthesis (n=24), linked, unsubstituted | 24 CDPglycerol + Diglucosyl-1,2 dianteisoheptadecanoylglycerol ⇌ 24 CMP + Anteisoheptadecanoyllipoteichoic acid (n=24), linked, unsubstituted | cytosol | 2.7.8.12 | INITIAL GAP FILLING | -
rxn10320: anteisoheptadecanoyl-lipoteichoic acid synthesis (n=24), unlinked, D-alanine substituted | 24 ATP + 24 D-Alanine + Anteisoheptadecanoyllipoteichoic acid (n=24), linked, unsubstituted → 24 PPi + 24 AMP + Anteisoheptadecanoyllipoteichoic acid (n=24), linked, D-alanine substituted | cytosol | - | INITIAL GAP FILLING | -
rxn10302: anteisoheptadecanoyl-lipoteichoic acid synthesis (n=24), linked, glucose substituted | 24 UDP-glucose + Anteisoheptadecanoyllipoteichoic acid (n=24), linked, unsubstituted ⇌ 24 UDP + Anteisoheptadecanoyllipoteichoic acid (n=24), linked, glucose substituted | cytosol | 2.4.1.52 | INITIAL GAP FILLING | -
rxn10311: anteisoheptadecanoyl-lipoteichoic acid synthesis (n=24), linked, N-acetylglucosamine substituted | 24 UDP-N-acetylglucosamine + Anteisoheptadecanoyllipoteichoic acid (n=24), linked, unsubstituted ⇌ 24 UDP + Anteisoheptadecanoyllipoteichoic acid (n=24), linked, N-acetyl-D-glucosamine | cytosol | 2.7.8.- | peg.3007 | -
rxn10283: isoheptadecanoyl-UDP-glucosyltransferase (monoglucosyl) | UDP-glucose + 1,2-Diisoheptadecanoyl-sn-glycerol ⇌ UDP + Monoglucosyl-1,2 diisoheptadecanoylglycerol | cytosol | - | INITIAL GAP FILLING | -
rxn10274: isoheptadecanoyl-UDP-glucosyltransferase (diglucosyl) | UDP-glucose + Monoglucosyl-1,2 diisoheptadecanoylglycerol ⇌ UDP + Diglucosyl-1,2 diisoheptadecanoylglycerol | cytosol | - | INITIAL GAP FILLING | -
rxn10292: isoheptadecanoyl-lipoteichoic acid synthesis (n=24), linked, unsubstituted | 24 CDPglycerol + Diglucosyl-1,2 diisoheptadecanoylglycerol ⇌ 24 CMP + Isoheptadecanoyllipoteichoic acid (n=24), linked, unsubstituted | cytosol | 2.7.8.12 | INITIAL GAP FILLING | -
rxn10319: isoheptadecanoyl-lipoteichoic acid synthesis (n=24), unlinked, D-alanine substituted | 24 ATP + 24 D-Alanine + Isoheptadecanoyllipoteichoic acid (n=24), linked, unsubstituted → 24 PPi + 24 AMP + Isoheptadecanoyllipoteichoic acid (n=24), linked, D-alanine substituted | cytosol | - | INITIAL GAP FILLING | -
rxn10301: isoheptadecanoyl-lipoteichoic acid synthesis (n=24), linked, glucose substituted | 24 UDP-glucose + Isoheptadecanoyllipoteichoic acid (n=24), linked, unsubstituted ⇌ 24 UDP + Isoheptadecanoyllipoteichoic acid (n=24), linked, glucose substituted | cytosol | 2.4.1.52 | INITIAL GAP FILLING | -
rxn10310: isoheptadecanoyl-lipoteichoic acid synthesis (n=24), linked, N-acetylglucosamine substituted | 24 UDP-N-acetylglucosamine + Isoheptadecanoyllipoteichoic acid (n=24), linked, unsubstituted ⇌ 24 UDP + Isoheptadecanoyllipoteichoic acid (n=24), linked, N-acetyl-D-glucosamine | cytosol | 2.7.8.- | peg.3007 | -
rxn10282: stearoyl-UDP-glucosyltransferase (monoglucosyl) | UDP-glucose + 1,2-Diacyl-sn-glycerol dioctadecanoyl ⇌ UDP + Monoglucosyl-1,2 distearoylglycerol | cytosol | - | INITIAL GAP FILLING | -
rxn10273: stearoyl-UDP-glucosyltransferase (diglucosyl) | UDP-glucose + Monoglucosyl-1,2 distearoylglycerol ⇌ UDP + Diglucosyl-1,2 distearoylglycerol | cytosol | - | INITIAL GAP FILLING | -
rxn10291: stearoyl-lipoteichoic acid synthesis (n=24), linked, unsubstituted | 24 CDPglycerol + Diglucosyl-1,2 distearoylglycerol ⇌ 24 CMP + Stearoyllipoteichoic acid (n=24), linked, unsubstituted | cytosol | 2.7.8.12 | INITIAL GAP FILLING | -
rxn10318: stearoyl-lipoteichoic acid synthesis (n=24), unlinked, D-alanine substituted | 24 ATP + 24 D-Alanine + Stearoyllipoteichoic acid (n=24), linked, unsubstituted → 24 PPi + 24 AMP + Stearoyllipoteichoic acid (n=24), linked, D-alanine substituted | cytosol | - | INITIAL GAP FILLING | -
rxn10300: stearoyl-lipoteichoic acid synthesis (n=24), linked, glucose substituted | 24 UDP-glucose + Stearoyllipoteichoic acid (n=24), linked, unsubstituted ⇌ 24 UDP + Stearoyllipoteichoic acid (n=24), linked, glucose substituted | cytosol | 2.4.1.52 | INITIAL GAP FILLING | -
rxn10309: stearoyl-lipoteichoic acid synthesis (n=24), linked, N-acetylglucosamine substituted | 24 UDP-N-acetylglucosamine + Stearoyllipoteichoic acid (n=24), linked, unsubstituted ⇌ 24 UDP + Stearoyllipoteichoic acid (n=24), linked, N-acetyl-D-glucosamine | cytosol | 2.7.8.- | peg.3007 | -
rxn10197: TECA4S | H2O + 30 UDP-glucose + 30 UDP-N-acetyl-D-galactosamine ⇌ 30 UDP + 30 UMP + tcam | cytosol | - | INITIAL GAP FILLING | -
rxn10192: CDP-glycerol:poly(glycerophosphate) glycerophosphotransferase | 45 CDPglycerol + N-Acetyl-beta-D-mannosaminyl-1,4-N-acetyl-D- glucosaminyldiphosphoundecaprenol ⇌ 45 CMP + Prenol-45n teichoic acid | cytosol | 2.7.8.12 | INITIAL GAP FILLING | -
rxn10193: Poly(glycerol-phosphate) alpha-glucosyltransferase | 45 UDP-glucose + Prenol-45n teichoic acid ⇌ 45 UDP + Prenol-45n teichoic acid-glucose substituted | cytosol | 2.4.1.52 | INITIAL GAP FILLING | -
rxn10191: D-alanine-poly(phosphoribitol) ligase | 45 ATP + 45 D-Alanine + Prenol-45n teichoic acid → 45 PPi + 45 AMP + Prenol-45n teichoic acid-alanine substituted | cytosol | 6.1.1.13 | INITIAL GAP FILLING | -
rxn04132 | H2O + 5-Hydroxyisourate → CO2 + (R)-Allantoin | cytosol | - | none (spontaneous) | -
rxn04133 | H2O + 5-Hydroxyisourate → CO2 + Allantoin | cytosol | - | none (spontaneous) | -
rxn05417: 6-methyl-heptanoyl-ACP:malonyl-[acyl-carrier-protein] C-acyltransferase (decarboxylating) | H+ + Malonyl-acyl-carrierprotein- + 6-methyl-heptanoyl-ACP → CO2 + ACP + 8-methyl-3-oxo-nonanoyl-ACP | cytosol | 2.3.1.0 | (peg.2156 and peg.3690) or (peg.3685 and peg.3690) | -
rxn05418: 8-methyl-3-oxo-nonanoyl-ACP:NADP+ oxidoreductase | NADPH + H+ + 8-methyl-3-oxo-nonanoyl-ACP ⇌ NADP + 8-methyl-3-hydroxy-nonanoyl-ACP | cytosol | 1.1.1.0 | (peg.2762) or (peg.3580) or (peg.3686) | -
rxn05419: 8-methyl-3-hydroxy-nonanoyl-ACP hydro-lyase | 8-methyl-3-hydroxy-nonanoyl-ACP ⇌ H2O + 8-methyl-trans-non-2-enoyl-ACP | cytosol | 4.2.1.0 | peg.3683 | -
rxn02268: (S)-2-methylbutanoyl-CoA:oxygen 2,3-oxidoreductase | O2 + 2 2-Methylbutyryl-CoA → 2 H2O + 2 Tiglyl-CoA | cytosol | 1.3.99.2 | peg.2846 | -
rxn09240: Sulfate adenyltransferase | H2O + ATP + GTP + Sulfate ⇌ Phosphate + PPi + GDP + APS | cytosol | 2.7.7.4 | peg.283 and peg.284 | -
rxn12645: aminopeptidase | H2O + gly-asn-L ⇌ Glycine + L-Asparagine | cytosol | - | (peg.2243) or (peg.3884) | -
rxn12646: aminopeptidase | H2O + Gly-Gln ⇌ Glycine + L-Glutamine | cytosol | 3.4.13.18 | (peg.2243) or (peg.3884) | -
rxn12641: aminopeptidase | H2O + L-alanylglycine ⇌ Glycine + L-Alanine | cytosol | 3.4.13.18 | (peg.2243) or (peg.3884) | -
rxn12634: aminopeptidase | H2O + gly-glu-L ⇌ L-Glutamate + Glycine | cytosol | - | (peg.2243) or (peg.3884) | -
rxn01210: 10-Formyltetrahydrofolate:L-glutamate ligase (ADP-forming) | ATP + L-Glutamate + 10-Formyltetrahydrofolate → ADP + Phosphate + H+ + 10-Formyl-THF-L-glutamate | cytosol | 6.3.2.12 | peg.2542 | -
rxn02339: 4-Hydroxy-L-glutamate:2-oxoglutarate aminotransferase | 2-Oxoglutarate + 4-Hydroxy-L-glutamate ⇌ L-Glutamate + 4-Hydroxy-2-oxoglutarate | cytosol | 2.6.1.23 | (peg.1166) or (peg.1973) or (peg.2442) or (peg.3762) | -
rxn12640: aminopeptidase | H2O + ala-L-glu-L ⇌ L-Glutamate + L-Alanine | cytosol | - | (peg.2243) or (peg.3884) | -
rxn11544: Hydrogenobyrinate  <=> Hydrogenobyrinate a,c diamide | H2O + 2 ATP + 2 L-Glutamine + Hydrogenobyrinate ⇌ 2 ADP + PPi + 2 L-Glutamate + Hydrogenobyrinate diamide | cytosol | - | peg.1532 | -
rxn12633: aminopeptidase | H2O + ala-L-asp-L ⇌ L-Alanine + L-Aspartate | cytosol | 3.4.13.18 | (peg.2243) or (peg.3884) | -
rxn12639: aminopeptidase | H2O + Ala-Gln ⇌ L-Alanine + L-Glutamine | cytosol | 3.4.13.18 | (peg.2243) or (peg.3884) | -
rxn12642: aminopeptidase | H2O + Ala-His ⇌ L-Alanine + L-Histidine | cytosol | 3.4.13.18 | (peg.2243) or (peg.3884) | -
rxn12643: aminopeptidase | H2O + Ala-Leu ⇌ L-Alanine + L-Leucine | cytosol | 3.4.13.18 | (peg.2243) or (peg.3884) | -
rxn12636: aminopeptidase | H2O + H+ + met-L-ala-L ⇌ L-Alanine + L-Methionine | cytosol | - | (peg.2243) or (peg.3884) | -
rxn12644: aminopeptidase | H2O + ala-L-Thr-L ⇌ L-Alanine + L-Threonine | cytosol | - | (peg.2243) or (peg.3884) | -
rxn12635: aminopeptidase | H2O + Gly-Met ⇌ Glycine + L-Methionine | cytosol | 3.4.13.18 | (peg.2243) or (peg.3884) | -
rxn12844: Gly-Cys aminopeptidase | H2O + Gly-Cys ⇌ Glycine + L-Cysteine | cytosol | 3.4.11.2 | (peg.2243) or (peg.3884) | -
rxn12845: Gly-Leu aminopeptidase | H2O + Gly-Leu ⇌ Glycine + L-Leucine | cytosol | 3.4.11.2 | (peg.2243) or (peg.3884) | -
rxn12637: aminopeptidase | H2O + gly-asp-L ⇌ Glycine + L-Aspartate | cytosol | 3.4.13.18 | (peg.2243) or (peg.3884) | -
rxn12846: Gly-Phe aminopeptidase | H2O + Gly-Phe ⇌ Glycine + L-Phenylalanine | cytosol | 3.4.11.2 | (peg.2243) or (peg.3884) | -
rxn12847: Gly-Try aminopeptidase | H2O + Gly-Tyr ⇌ Glycine + L-Tyrosine | cytosol | 3.4.11.2 | (peg.2243) or (peg.3884) | -
rxn09310: thiazole phosphate synthesis | ATP + L-Tyrosine + L-Cysteine + 1-deoxy-D-xylulose5-phosphate → H2O + CO2 + PPi + AMP + L-Alanine + 4-Methyl-5--2-phosphoethyl-thiazole + 4-Hydroxy-benzylalcohol | cytosol | - | peg.3052 and peg.3053 and peg.3054 and peg.3055 and peg.3414 | -
rxn05733: cysteine synthase (Thiosulfate) | H2S2O3 + O-Acetyl-L-serine + trdrd ⇌ Acetate + Sulfite + L-Cysteine + trdox | cytosol | 4.2.99.8 | peg.2381 | -
rxn05902: Hydrogen-sulfide:ferredoxin oxidoreductase | 3 H2O + H2S + 3 Oxidizedferredoxin ⇌ 7 H+ + Sulfite + 3 Reducedferredoxin | cytosol | 1.8.7.1 | peg.268 | -
rxn05938 | CO2 + Acetyl-CoA + H+ + Reducedferredoxin ⇌ CoA + Pyruvate + Oxidizedferredoxin | cytosol | 1.2.7.1 | (peg.2375) or (peg.2642) | -
rxn02185: 2-Acetolactate pyruvate-lyase (carboxylating) | TPP + ALCTT ⇌ Pyruvate + 2-Hydroxyethyl-ThPP | cytosol | 2.2.1.6 | peg.3295 and peg.3302 | -
rxn03194: (S)-2-Aceto-2-hydroxybutanoate pyruvate-lyase (carboxylating) | 2-Oxobutyrate + 2-Hydroxyethyl-ThPP ⇌ TPP + 2-Aceto-2-hydroxybutanoate | cytosol | 2.2.1.6 | peg.3295 and peg.3302 | -
rxn05939: 2-oxoglutarate synthase (rev) | CO2 + H+ + Succinyl-CoA + Reducedferredoxin ⇌ CoA + 2-Oxoglutarate + Oxidizedferredoxin | cytosol | 1.2.7.3 | peg.2601 and peg.2602 | -
rxn01816: O-Succinyl-L-homoserine succinate-lyase (adding cysteine) | Succinate + Cystathionine ⇌ L-Cysteine + O-Succinyl-L-homoserine | cytosol | 2.5.1.48 | peg.559 | -
rxn10313: isopentadecanoyl-lipoteichoic acid synthesis (n=24), linked, N-acetylglucosamine substituted | 24 UDP-N-acetylglucosamine + Isopentadecanoyllipoteichoic acid (n=24), linked, unsubstituted ⇌ 24 UDP + Isopentadecanoyllipoteichoic acid (n=24), linked, N-acetyl-D-glucosamine | cytosol | 2.7.8.- | peg.3007 | -
rxn08025: Arbutin 6-phosphate glucohydrolase | H2O + Arbutin-6P ⇌ D-glucose-6-phosphate + Quinol | cytosol | 3.2.1.86 | (peg.10) or (peg.1247) or (peg.1562) or (peg.1565) or (peg.908) | -
rxn00608: 6-Phospho-beta-D-glucosyl-(1,4)-D-gluxose glucohydrolase | H2O + cellobiose 6-phoshate ⇌ D-Glucose + D-glucose-6-phosphate | cytosol | 3.2.1.86 | (peg.10) or (peg.1247) or (peg.1562) or (peg.1565) or (peg.908) | -
rxn09979: beta-glucosidase | H2O + beta-Methylglucoside ⇌ D-Glucose + Methanol | cytosol | 3.2.1.21 | (peg.10) or (peg.1247) or (peg.554) | -
rxn09978: beta-glucosidase (methyl-alpha-D-glucoside) | H2O + alpha-Methyl-D-glucoside ⇌ D-Glucose + Methanol | cytosol | 3.2.1.21 | (peg.10) or (peg.1247) or (peg.554) | -
rxn00816: Lactose galactohydrolase | H2O + LACT ⇌ D-Glucose + Galactose | cytosol | 3.2.1.108 | peg.2657 | -
rxn09992: Salicin 6-phosphate glucohydrolase | H2O + Salicin-6P ⇌ D-glucose-6-phosphate + Saligenin | cytosol | 3.2.1.86 | (peg.10) or (peg.1247) or (peg.1562) or (peg.1565) or (peg.908) | -
rxn00558: D-Glucose-6-phosphate ketol-isomerase | D-glucose-6-phosphate ⇌ D-fructose-6-phosphate | cytosol | 5.3.1.9 | peg.2816 | -
rxn00547: ATP:D-fructose 6-phosphotransferase | ATP + D-Fructose ⇌ ADP + D-fructose-6-phosphate | cytosol | 2.7.1.1 | (peg.1679) or (peg.593) | -
rxn00559: D-Mannose-6-phosphate ketol-isomerase | D-mannose-6-phosphate ⇌ D-fructose-6-phosphate | cytosol | 5.3.1.8 | peg.3049 | -
rxn00546: D-Mannitol-1-phosphate:NAD+ 5-oxidoreductase | NAD + D-mannitol-1-phosphate ⇌ NADH + H+ + D-fructose-6-phosphate | cytosol | 1.1.1.17 | peg.330 | -
rxn10312: isotetradecanoyl-lipoteichoic acid synthesis (n=24), linked, N-acetylglucosamine substituted | 24 UDP-N-acetylglucosamine + Isotetradecanoyllipoteichoic acid (n=24), linked, unsubstituted ⇌ 24 UDP + Isotetradecanoyllipoteichoic acid (n=24), linked, N-acetyl-D-glucosamine | cytosol | 2.7.8.- | peg.3007 | -
rxn02113: 2-Acetolactate carboxy-lyase | H+ + ALCTT → CO2 + ACTN | cytosol | 4.1.1.5 | peg.3098 | -
rxn10052: adenylate kinase (Inorganic triphosphate) | AMP + H+ + Triphosphate ⇌ ADP + PPi | cytosol | 2.7.4.3 | peg.3240 | -
rxn10369: Lysophospholipase L1 (2-acylglycerophosphoethanolamine, n-C180) (periplasm) | H2O + H+ + L-2-Lysophosphatidylethanolamine → Glycerophosphoethanolamine + cyclic dehypoxanthine futalosine_C14H13O7 | cytosol | - | (peg.131) or (peg.2392) | -
rxn05429: 12-methyl-tridecanoyl-ACP:malonyl-[acyl-carrier-protein] C-acyltransferase (decarboxylating) | H+ + Malonyl-acyl-carrierprotein- + 12-methyl-tridecanoyl-ACP → CO2 + ACP + 14-methyl-3-oxo-pentadecanoyl-ACP | cytosol | 2.3.1.0 | (peg.2156 and peg.3690) or (peg.3685 and peg.3690) | -
rxn05430: 14-methyl-3-oxo-pentadecanoyl-ACP:NADP+ oxidoreductase | NADPH + H+ + 14-methyl-3-oxo-pentadecanoyl-ACP ⇌ NADP + 14-methyl-3-hydroxy-pentadecanoyl-ACP | cytosol | 1.1.1.0 | (peg.2762) or (peg.3580) or (peg.3686) | -
rxn05431: 14-methyl-3-hydroxy-pentadecanoyl-ACP hydro-lyase | 14-methyl-3-hydroxy-pentadecanoyl-ACP ⇌ H2O + 14-methyl-trans-pentadec-2-enoyl-ACP | cytosol | 4.2.1.0 | peg.3683 | -
rxn09296: hydrogen peroxide reductase (thioredoxin) | H2O2 + trdrd → 2 H2O + trdox | cytosol | 1.11.1.- | (peg.1703) or (peg.3212) or (peg.989) | -
rxn04046: S-adenosyl-L-methionine:cobalt-factor-II C20-methyltransferase | S-Adenosyl-L-methionine + Cobalt-precorrin 2 ⇌ S-Adenosyl-homocysteine + H+ + Cobalt-precorrin 3 | cytosol | 2.1.1.151 | peg.1536 | -
rxn09997: 4-amino-5-hydroxymethyl-2-methylpyrimidine synthetase | H2O + AIR ⇌ 0.5 O2 + Phosphate + 2 H+ + Glycolaldehyde + Toxopyrimidine | cytosol | - | peg.3144 | -
rxn10308: myristoyl-lipoteichoic acid synthesis (n=24), linked, N-acetylglucosamine substituted | 24 UDP-N-acetylglucosamine + Myristoyllipoteichoic acid (n=24), linked, unsubstituted ⇌ 24 UDP + Myristoyllipoteichoic acid (n=24), linked, N-acetyl-D-glucosamine | cytosol | 2.7.8.- | peg.3007 | -
rxn10307: palmitoyl-lipoteichoic acid synthesis (n=24), linked, N-acetylglucosamine substituted | 24 UDP-N-acetylglucosamine + Palmitoyllipoteichoic acid (n=24), linked, unsubstituted ⇌ 24 UDP + Palmitoyllipoteichoic acid (n=24), linked, N-acetyl-D-glucosamine | cytosol | 2.7.8.- | peg.3007 | -
rxn10094: S-adenosylmethione:2-demethylmenaquinone methyltransferase | S-Adenosyl-L-methionine + 2-Demethylmenaquinone 8 → S-Adenosyl-homocysteine + H+ + Menaquinone 8 | cytosol | - | peg.2594 | -
rxn08336: dihydroorotic acid (menaquinone-8) | S-Dihydroorotate + Menaquinone 8 → Orotate + Menaquinol 8 | cytosol | 1.3.3.1 | peg.2786 and peg.2787 | -
rxn09562: guanylate kinase (GMP:dATP) | dATP + GMP ⇌ GDP + dADP | cytosol | 2.7.4.8 | peg.1873 | -
rxn10315: isohexadecanoyl-lipoteichoic acid synthesis (n=24), linked, N-acetylglucosamine substituted | 24 UDP-N-acetylglucosamine + Isohexadecanoyllipoteichoic acid (n=24), linked, unsubstituted ⇌ 24 UDP + Isohexadecanoyllipoteichoic acid (n=24), linked, N-acetyl-D-glucosamine | cytosol | 2.7.8.- | peg.3007 | -
rxn05293: MECDPDH | NADH + H+ + 2-C-methyl-D-erythritol2-4-cyclodiphosphate → H2O + NAD + 1-Hydroxy-2-methyl-2-butenyl 4-diphosphate | cytosol | - | peg.1951 | -
rxn10060: NAD kinase (dTTP) | NAD + TTP ⇌ NADP + dTDP | cytosol | 2.7.1.23 | peg.2223 | -
rxn09988: alpha-N-arabinofuranosidase | 2 H2O + Arabinan ⇌ 3 arabinose_C5H10O5 | cytosol | 3.2.1.55 | peg.3555 | -
rxn03892: PPTT | Isopentenyldiphosphate + pendp → PPi + all-trans-Hexaprenyl diphosphate | cytosol | 2.5.1.33 | peg.2228 | -
rxn03891: trans-hexaprenyltranstransferase | Isopentenyldiphosphate + all-trans-Hexaprenyl diphosphate → PPi + all-trans-Heptaprenyl diphosphate | cytosol | 2.5.1.30 | peg.2228 | -
rxn12008 | Isopentenyldiphosphate + all-trans-Heptaprenyl diphosphate → PPi + Farnesylfarnesylgeraniol | cytosol | 2.5.1.- | peg.2228 | -
rxn10314: anteisopentadecanoyl-lipoteichoic acid synthesis (n=24), linked, N-acetylglucosamine substituted | 24 UDP-N-acetylglucosamine + Anteisopentadecanoyllipoteichoic acid (n=24), linked, unsubstituted ⇌ 24 UDP + Anteisopentadecanoyllipoteichoic acid (n=24), linked, N-acetyl-D-glucosamine | cytosol | 2.7.8.- | peg.3007 | -
rxn01103: 3-Phospho-D-glyceroyl phosphate phosphohydrolase | H2O + 1,3-Bisphospho-D-glycerate → Phosphate + 2 H+ + 3-Phosphoglycerate | cytosol | 3.6.1.7 | peg.2963 | -
rxn02187: 2-Acetolactate methylmutase | ALCTT ⇌ 2-Oxo-3-hydroxyisovalerate | cytosol | 5.4.99.3 | peg.265 | -
rxn05413: 4-methyl-pentanoyl-ACP:malonyl-[acyl-carrier-protein] C-acyltransferase (decarboxylating) | H+ + Malonyl-acyl-carrierprotein- + 4-methyl-pentanoyl-ACP → CO2 + ACP + 6-methyl-3-oxo-heptanoyl-ACP | cytosol | 2.3.1.0 | (peg.2156 and peg.3690) or (peg.3685 and peg.3690) | -
rxn05414: 6-methyl-3-oxo-heptanoyl-ACP:NADP+ oxidoreductase | NADPH + H+ + 6-methyl-3-oxo-heptanoyl-ACP ⇌ NADP + 6-methyl-3-hydroxy-heptanoyl-ACP | cytosol | 1.1.1.0 | (peg.2762) or (peg.3580) or (peg.3686) | -
rxn05415: 6-methyl-3-hydroxy-heptanoyl-ACP hydro-lyase | 6-methyl-3-hydroxy-heptanoyl-ACP ⇌ H2O + 6-methyl-trans-hept-2-enoyl-ACP | cytosol | 4.2.1.0 | peg.3683 | -
rxn05460: 3-Oxooctodecanoyl-ACP:malonyl-[acyl-carrier-protein] C-acyltransferase (decarboxylating) | H+ + hexadecanoyl-acp + Malonyl-acyl-carrierprotein- → CO2 + ACP + 3-Oxooctodecanoyl-ACP | cytosol | 2.3.1.0 | (peg.2156 and peg.3690) or (peg.3685 and peg.3690) | -
rxn05461: 3-Hydroxyoctodecanoyl-ACP:NADP+ oxidoreductase | NADPH + H+ + 3-Oxooctodecanoyl-ACP ⇌ NADP + 3-Hydroxyoctodecanoyl-ACP | cytosol | 1.1.1.0 | (peg.2762) or (peg.3580) or (peg.3686) | -
rxn05462: trans-Octodec-2-enoyl-ACP hydro-lyase | 3-Hydroxyoctodecanoyl-ACP ⇌ H2O + trans-Octodec-2-enoyl-ACP | cytosol | 4.2.1.0 | peg.3683 | -
rxn12638: aminopeptidase | H2O + gly-pro-L → Glycine + H+ + L-Proline | cytosol | - | (peg.2243) or (peg.3884) | -
rxn05421: 8-methyl-nonanoyl-ACP:malonyl-[acyl-carrier-protein] C-acyltransferase (decarboxylating) | H+ + Malonyl-acyl-carrierprotein- + 8-methyl-nonanoyl-ACP → CO2 + ACP + 10-methyl-3-oxo-undecanoyl-ACP | cytosol | 2.3.1.0 | (peg.2156 and peg.3690) or (peg.3685 and peg.3690) | -
rxn05422: 10-methyl-3-oxo-undecanoyl-ACP:NADP+ oxidoreductase | NADPH + H+ + 10-methyl-3-oxo-undecanoyl-ACP ⇌ NADP + 10-methyl-3-hydroxy-undecanoyl-ACP | cytosol | 1.1.1.0 | (peg.2762) or (peg.3580) or (peg.3686) | -
rxn05423: 10-methyl-3-hydroxy-undecanoyl-ACP hydro-lyase | 10-methyl-3-hydroxy-undecanoyl-ACP ⇌ H2O + 10-methyl-trans-undec-2-enoyl-ACP | cytosol | 4.2.1.0 | peg.3683 | -
rxn01819: NG,NG-Dimethyl-L-arginine dimethylamidohydrolase | H2O + NG,NG-Dimethyl-L-arginine → Citrulline + (CH3)2NH | cytosol | 3.5.3.18 | peg.545 | -
rxn01480: 3-Hydroxy-2-methylpropanoate:NAD+ oxidoreductase | NAD + 3-Hydroxyisobutyrate ⇌ NADH + H+ + 3-Oxo-2-methylpropanoate | cytosol | 1.1.1.31 | peg.2843 | -
rxn05229: NCAIR synthetase and NCAIR mutase | ATP + H2CO3 + AIR → ADP + Phosphate + H+ + 5'-Phosphoribosyl-4-carboxy-5-aminoimidazole | cytosol | - | peg.1547 | -
rxn08180: Biotin synthase | S-Adenosyl-L-methionine + S + Dethiobiotin → L-Methionine + H+ + BIOT + 5'-Deoxyadenosine | cytosol | 2.8.1.6 | peg.381 | -
rxn01923: 2-Methylpropanoyl-CoA:oxygen 2,3-oxidoreductase | O2 + 2 Isobutyryl-CoA → 2 H2O + 2 Methacrylyl-CoA | cytosol | 1.3.99.2 | peg.2846 | -
rxn05425: 10-methyl-undecanoyl-ACP:malonyl-[acyl-carrier-protein] C-acyltransferase (decarboxylating) | H+ + Malonyl-acyl-carrierprotein- + 10-methyl-undecanoyl-ACP → CO2 + ACP + 12-methyl-3-oxo-tridecanoyl-ACP | cytosol | 2.3.1.0 | (peg.2156 and peg.3690) or (peg.3685 and peg.3690) | -
rxn05426: 12-methyl-3-oxo-tridecanoyl-ACP:NADP+ oxidoreductase | NADPH + H+ + 12-methyl-3-oxo-tridecanoyl-ACP ⇌ NADP + 12-methyl-3-hydroxy-tridecanoyl-ACP | cytosol | 1.1.1.0 | (peg.2762) or (peg.3580) or (peg.3686) | -
rxn05427: 12-methyl-3-hydroxy-tridecanoyl-ACP hydro-lyase | 12-methyl-3-hydroxy-tridecanoyl-ACP ⇌ H2O + 12-methyl-trans-tridec-2-enoyl-ACP | cytosol | 4.2.1.0 | peg.3683 | -
rxn08808: Lysophospholipase L1 (2-acylglycerophosphoethanolamine, n-C18:0) (periplasm) | H2O + H+ + L-2-Lysophosphatidylethanolamine → Glycerophosphoethanolamine + ocdca | cytosol | 3.1.1.5 | (peg.131) or (peg.2392) | -
rxn00973: citrate hydro-lyase | Citrate ⇌ Isocitrate | cytosol | 4.2.1.3 | peg.1136 | -
rxn00953: L-Serine hydro-lyase (adding homocysteine) | L-Serine + Homocysteine ⇌ H2O + Cystathionine | cytosol | 4.2.1.22 | peg.1096 | -
rxn00950: Cystathionine L-homocysteine-lyase (deaminating) | H2O + Cystathionine → NH3 + Pyruvate + Homocysteine | cytosol | 4.4.1.8 | (peg.560) or (peg.3101) | -
rxn06672: biotin-carboxyl-carrier-protein:carbon-dioxide ligase (ADP-forming) | ATP + H2CO3 + Holo-[carboxylase] ⇌ ADP + Phosphate + H+ + Carboxybiotin-carboxyl-carrier protein | cytosol | 6.3.4.14 | peg.3682 and peg.3684 and peg.756 | -
rxn06673: Acetyl-CoA:carbon-dioxide ligase (ADP-forming) | Acetyl-CoA + Carboxybiotin-carboxyl-carrier protein ⇌ Malonyl-CoA + Holo-[carboxylase] | cytosol | 6.4.1.2 | peg.3680 and peg.3681 | -
rxn08615: glycogen synthase (ADPGlc) | ADPglucose + glycogen(n-1) ⇌ ADP + Glycogen | cytosol | 2.4.1.21 | peg.2385 | -
rxn05740: cpd00155 phosphorylase | Phosphate + H+ + Glycogen ⇌ Glucose-1-phosphate + glycogen(n-1) | cytosol | 2.4.1.1 | peg.1819 | -